OptFlux repository model recon2: Selenoamino acid metabolism
Organism: an organism that the file does not name
5 reactions.

1. RN0001
   proton + O2 + Nicotinamide adenine dinucleotide phosphate - reduced + selenomethionine => Nicotinamide adenine dinucleotide phosphate + Selenomethionine se-oxide + H2O  (cytoplasm)

2. RN0002
   5-methyltetrahydrofolate(2-) + Selenohomocysteine => proton + selenomethionine + (6S)-5,6,7,8-tetrahydrofolate(2-)  (endoplasmic reticulum)

3. RN0002
   Selenohomocysteine + 5-methyltetrahydrofolate(2-) => selenomethionine + (6S)-5,6,7,8-tetrahydrofolate(2-) + proton  (nucleus)

4. Se-adenosyl-seleno-L-homocysteine nuclear transport
   Se-Adenosylselenohomocysteine [cytoplasm] <=> Se-Adenosylselenohomocysteine [nucleus]

5. Se-adenosyl-seleno-L-methionine nuclear transport
   Se-Adenosylselenomethionine [cytoplasm] <=> Se-Adenosylselenomethionine [nucleus]